Generated by homology with MetaCyc database (JunGeng/Microbiota-D3), a genome-scale metabolic model of Faecalibacterium prausnitzii: subsystems with one or two reactions (part 2 of 4)

- L-cysteine + -Cys- -> L-alanine + C15812 in the system. cysteine desulfurase;L-cysteine:[protein cysteine] sulfurtransferase, encoded by WP_005932828.1 or WP_005932912.1 or WP_005934521.1.
Subsystem: tRNA-uridine 2-thiolation (thermophilic bacteria)

- L-cysteine + -Cys- -> L-alanine + C15812 in the system. cysteine desulfurase;L-cysteine:[protein cysteine] sulfurtransferase, encoded by WP_005932828.1 or WP_005932912.1 or WP_005934521.1.
- D-glyceraldehyde 3-phosphate + H+ + pyruvate -> CO2 + 1-deoxy-D-xylulose 5-phosphate in the system. 1-deoxy-D-xylulose-5-phosphate synthase;1-deoxy-D-xylulose 5-phosphate synthase;1-deoxyxylulose-5-phosphate synthase (EC 2.2.1.7), encoded by WP_005928481.1 or WP_005934168.1.
Subsystem: thiazole biosynthesis I (facultative anaerobic bacteria)

- aldehydo-D-allose 6-phosphate <-> D-allulose 6-phosphate in the system. allose-6-phosphate isomerase, encoded by WP_005931511.1.
Subsystem: D-allose degradation

- D-glyceraldehyde 3-phosphate + H+ + pyruvate -> CO2 + 1-deoxy-D-xylulose 5-phosphate in the system. 1-deoxy-D-xylulose-5-phosphate synthase;1-deoxy-D-xylulose 5-phosphate synthase;1-deoxyxylulose-5-phosphate synthase (EC 2.2.1.7), encoded by WP_005928481.1 or WP_005934168.1.
Subsystem: methylerythritol phosphate pathway II

- D-glyceraldehyde 3-phosphate + H+ + pyruvate -> CO2 + 1-deoxy-D-xylulose 5-phosphate in the system. 1-deoxy-D-xylulose-5-phosphate synthase;1-deoxy-D-xylulose 5-phosphate synthase;1-deoxyxylulose-5-phosphate synthase (EC 2.2.1.7), encoded by WP_005928481.1 or WP_005934168.1.
Subsystem: pyridoxal 5'-phosphate biosynthesis I

- dUTP + H2O -> dUMP + diphosphate + H+ in the system. dUTP diphosphatase;dUTP pyrophosphohydrolase;deoxyuridine 5'-triphosphate nucleotidohydrolase;deoxyuridine triphosphatase (EC 3.6.1.23, 3.6.1.9), encoded by WP_035394001.1.
- ATP + dTDP -> ADP + dTTP in the system. dTDP kinase (EC 2.7.4.6), encoded by WP_005934900.1.
Subsystem: pyrimidine deoxyribonucleotides de novo biosynthesis II

- dUTP + H2O -> dUMP + diphosphate + H+ in the system. dUTP diphosphatase;dUTP pyrophosphohydrolase;deoxyuridine 5'-triphosphate nucleotidohydrolase;deoxyuridine triphosphatase (EC 3.6.1.23, 3.6.1.9), encoded by WP_035394001.1.
Subsystem: pyrimidine deoxyribonucleotides dephosphorylation

- ATP + dTDP -> ADP + dTTP in the system. dTDP kinase (EC 2.7.4.6), encoded by WP_005934900.1.
- ATP + dCDP -> ADP + dCTP in the system. dCDP kinase (EC 2.7.4.6), encoded by WP_005934900.1.
Subsystem: pyrimidine deoxyribonucleotides de novo biosynthesis IV

- alpha-D-glucopyranose 1-phosphate + H+ + dTTP -> dTDP-alpha-D-glucose + diphosphate in the system. glucose-1-phosphate thymidylyltransferase;dTDP-glucose pyrophosphorylase (EC 2.7.7.24), encoded by WP_005936491.1.
- dTDP-alpha-D-glucose -> dTDP-4-dehydro-6-deoxy-alpha-D-glucopyranose + H2O in the system. dTDP-glucose 4,6-dehydratase;dTDP-D-glucose 4,6-dehydratase;dTDP-glucose-4,6-dehydratase (EC 4.2.1.46), encoded by WP_005936500.1.
Subsystem: dTDP-3-acetamido-3,6-dideoxy-alpha-D-glucose biosynthesis

- alpha-D-glucopyranose 1-phosphate + H+ + dTTP -> dTDP-alpha-D-glucose + diphosphate in the system. glucose-1-phosphate thymidylyltransferase;dTDP-glucose pyrophosphorylase (EC 2.7.7.24), encoded by WP_005936491.1.
- dTDP-alpha-D-glucose -> dTDP-4-dehydro-6-deoxy-alpha-D-glucopyranose + H2O in the system. dTDP-glucose 4,6-dehydratase;dTDP-D-glucose 4,6-dehydratase;dTDP-glucose-4,6-dehydratase (EC 4.2.1.46), encoded by WP_005936500.1.
Subsystem: dTDP-3-acetamido-alpha-D-fucose biosynthesis

- alpha-D-glucopyranose 1-phosphate + H+ + dTTP -> dTDP-alpha-D-glucose + diphosphate in the system. glucose-1-phosphate thymidylyltransferase;dTDP-glucose pyrophosphorylase (EC 2.7.7.24), encoded by WP_005936491.1.
- dTDP-alpha-D-glucose -> dTDP-4-dehydro-6-deoxy-alpha-D-glucopyranose + H2O in the system. dTDP-glucose 4,6-dehydratase;dTDP-D-glucose 4,6-dehydratase;dTDP-glucose-4,6-dehydratase (EC 4.2.1.46), encoded by WP_005936500.1.
Subsystem: dTDP-6-deoxy-alpha-D-allose biosynthesis

- alpha-D-glucopyranose 1-phosphate + H+ + dTTP -> dTDP-alpha-D-glucose + diphosphate in the system. glucose-1-phosphate thymidylyltransferase;dTDP-glucose pyrophosphorylase (EC 2.7.7.24), encoded by WP_005936491.1.
- dTDP-alpha-D-glucose -> dTDP-4-dehydro-6-deoxy-alpha-D-glucopyranose + H2O in the system. dTDP-glucose 4,6-dehydratase;dTDP-D-glucose 4,6-dehydratase;dTDP-glucose-4,6-dehydratase (EC 4.2.1.46), encoded by WP_005936500.1.
Subsystem: dTDP-D-beta-fucofuranose biosynthesis

- alpha-D-glucopyranose 1-phosphate + H+ + dTTP -> dTDP-alpha-D-glucose + diphosphate in the system. glucose-1-phosphate thymidylyltransferase;dTDP-glucose pyrophosphorylase (EC 2.7.7.24), encoded by WP_005936491.1.
- dTDP-alpha-D-glucose -> dTDP-4-dehydro-6-deoxy-alpha-D-glucopyranose + H2O in the system. dTDP-glucose 4,6-dehydratase;dTDP-D-glucose 4,6-dehydratase;dTDP-glucose-4,6-dehydratase (EC 4.2.1.46), encoded by WP_005936500.1.
Subsystem: dTDP-D-desosamine biosynthesis

- alpha-D-glucopyranose 1-phosphate + H+ + dTTP -> dTDP-alpha-D-glucose + diphosphate in the system. glucose-1-phosphate thymidylyltransferase;dTDP-glucose pyrophosphorylase (EC 2.7.7.24), encoded by WP_005936491.1.
- dTDP-alpha-D-glucose -> dTDP-4-dehydro-6-deoxy-alpha-D-glucopyranose + H2O in the system. dTDP-glucose 4,6-dehydratase;dTDP-D-glucose 4,6-dehydratase;dTDP-glucose-4,6-dehydratase (EC 4.2.1.46), encoded by WP_005936500.1.
Subsystem: dTDP-D-forosamine biosynthesis

- alpha-D-glucopyranose 1-phosphate + H+ + dTTP -> dTDP-alpha-D-glucose + diphosphate in the system. glucose-1-phosphate thymidylyltransferase;dTDP-glucose pyrophosphorylase (EC 2.7.7.24), encoded by WP_005936491.1.
- dTDP-alpha-D-glucose -> dTDP-4-dehydro-6-deoxy-alpha-D-glucopyranose + H2O in the system. dTDP-glucose 4,6-dehydratase;dTDP-D-glucose 4,6-dehydratase;dTDP-glucose-4,6-dehydratase (EC 4.2.1.46), encoded by WP_005936500.1.
Subsystem: dTDP-D-olivose, dTDP-D-oliose and dTDP-D-mycarose biosynthesis

- alpha-D-glucopyranose 1-phosphate + H+ + dTTP -> dTDP-alpha-D-glucose + diphosphate in the system. glucose-1-phosphate thymidylyltransferase;dTDP-glucose pyrophosphorylase (EC 2.7.7.24), encoded by WP_005936491.1.
- dTDP-alpha-D-glucose -> dTDP-4-dehydro-6-deoxy-alpha-D-glucopyranose + H2O in the system. dTDP-glucose 4,6-dehydratase;dTDP-D-glucose 4,6-dehydratase;dTDP-glucose-4,6-dehydratase (EC 4.2.1.46), encoded by WP_005936500.1.
Subsystem: dTDP-D-ravidosamine and dTDP-4-acetyl-D-ravidosamine biosynthesis

- alpha-D-glucopyranose 1-phosphate + H+ + dTTP -> dTDP-alpha-D-glucose + diphosphate in the system. glucose-1-phosphate thymidylyltransferase;dTDP-glucose pyrophosphorylase (EC 2.7.7.24), encoded by WP_005936491.1.
- dTDP-alpha-D-glucose -> dTDP-4-dehydro-6-deoxy-alpha-D-glucopyranose + H2O in the system. dTDP-glucose 4,6-dehydratase;dTDP-D-glucose 4,6-dehydratase;dTDP-glucose-4,6-dehydratase (EC 4.2.1.46), encoded by WP_005936500.1.
Subsystem: dTDP-L-megosamine biosynthesis

- alpha-D-glucopyranose 1-phosphate + H+ + dTTP -> dTDP-alpha-D-glucose + diphosphate in the system. glucose-1-phosphate thymidylyltransferase;dTDP-glucose pyrophosphorylase (EC 2.7.7.24), encoded by WP_005936491.1.
- dTDP-alpha-D-glucose -> dTDP-4-dehydro-6-deoxy-alpha-D-glucopyranose + H2O in the system. dTDP-glucose 4,6-dehydratase;dTDP-D-glucose 4,6-dehydratase;dTDP-glucose-4,6-dehydratase (EC 4.2.1.46), encoded by WP_005936500.1.
Subsystem: dTDP-L-mycarose biosynthesis

- alpha-D-glucopyranose 1-phosphate + H+ + dTTP -> dTDP-alpha-D-glucose + diphosphate in the system. glucose-1-phosphate thymidylyltransferase;dTDP-glucose pyrophosphorylase (EC 2.7.7.24), encoded by WP_005936491.1.
- dTDP-alpha-D-glucose -> dTDP-4-dehydro-6-deoxy-alpha-D-glucopyranose + H2O in the system. dTDP-glucose 4,6-dehydratase;dTDP-D-glucose 4,6-dehydratase;dTDP-glucose-4,6-dehydratase (EC 4.2.1.46), encoded by WP_005936500.1.
Subsystem: dTDP-L-olivose biosynthesis

- alpha-D-glucopyranose 1-phosphate + H+ + dTTP -> dTDP-alpha-D-glucose + diphosphate in the system. glucose-1-phosphate thymidylyltransferase;dTDP-glucose pyrophosphorylase (EC 2.7.7.24), encoded by WP_005936491.1.
- dTDP-alpha-D-glucose -> dTDP-4-dehydro-6-deoxy-alpha-D-glucopyranose + H2O in the system. dTDP-glucose 4,6-dehydratase;dTDP-D-glucose 4,6-dehydratase;dTDP-glucose-4,6-dehydratase (EC 4.2.1.46), encoded by WP_005936500.1.
Subsystem: dTDP-N-acetylthomosamine biosynthesis

- alpha-D-glucopyranose 1-phosphate + H+ + dTTP -> dTDP-alpha-D-glucose + diphosphate in the system. glucose-1-phosphate thymidylyltransferase;dTDP-glucose pyrophosphorylase (EC 2.7.7.24), encoded by WP_005936491.1.
- dTDP-alpha-D-glucose -> dTDP-4-dehydro-6-deoxy-alpha-D-glucopyranose + H2O in the system. dTDP-glucose 4,6-dehydratase;dTDP-D-glucose 4,6-dehydratase;dTDP-glucose-4,6-dehydratase (EC 4.2.1.46), encoded by WP_005936500.1.
Subsystem: dTDP-N-acetylviosamine biosynthesis

- alpha-D-glucopyranose 1-phosphate + H+ + dTTP -> dTDP-alpha-D-glucose + diphosphate in the system. glucose-1-phosphate thymidylyltransferase;dTDP-glucose pyrophosphorylase (EC 2.7.7.24), encoded by WP_005936491.1.
- dTDP-alpha-D-glucose -> dTDP-4-dehydro-6-deoxy-alpha-D-glucopyranose + H2O in the system. dTDP-glucose 4,6-dehydratase;dTDP-D-glucose 4,6-dehydratase;dTDP-glucose-4,6-dehydratase (EC 4.2.1.46), encoded by WP_005936500.1.
Subsystem: dTDP-alpha-D-mycaminose biosynthesis

- alpha-D-glucopyranose 1-phosphate + H+ + dTTP -> dTDP-alpha-D-glucose + diphosphate in the system. glucose-1-phosphate thymidylyltransferase;dTDP-glucose pyrophosphorylase (EC 2.7.7.24), encoded by WP_005936491.1.
- dTDP-alpha-D-glucose -> dTDP-4-dehydro-6-deoxy-alpha-D-glucopyranose + H2O in the system. dTDP-glucose 4,6-dehydratase;dTDP-D-glucose 4,6-dehydratase;dTDP-glucose-4,6-dehydratase (EC 4.2.1.46), encoded by WP_005936500.1.
Subsystem: dTDP-beta-L-4-epi-vancosamine biosynthesis

- alpha-D-glucopyranose 1-phosphate + H+ + dTTP -> dTDP-alpha-D-glucose + diphosphate in the system. glucose-1-phosphate thymidylyltransferase;dTDP-glucose pyrophosphorylase (EC 2.7.7.24), encoded by WP_005936491.1.
- dTDP-alpha-D-glucose -> dTDP-4-dehydro-6-deoxy-alpha-D-glucopyranose + H2O in the system. dTDP-glucose 4,6-dehydratase;dTDP-D-glucose 4,6-dehydratase;dTDP-glucose-4,6-dehydratase (EC 4.2.1.46), encoded by WP_005936500.1.
Subsystem: dTDP-beta-L-digitoxose biosynthesis

- (2R,3S)-2,3-dimethylmalate <-> dimethylmaleate + H2O in the system. dimethylmaleate hydratase (EC 4.2.1.85), encoded by WP_005931549.1 or WP_005931551.1.
Subsystem: nicotinate degradation III

- (S)-dihydroorotate + H2O <-> N-carbamoyl-L-aspartate + H+ in the system. dihydroorotase;dihydrooratase (EC 3.5.2.3), encoded by WP_005929278.1.
- 2 ATP + L-glutamine + hydrogencarbonate + H2O -> 2 ADP + carbamoyl phosphate + L-glutamate + 2 H+ + phosphate in the system. carbamoyl phosphate synthase;carbamoyl-phosphate synthetase;carbamoyl phosphate synthetase;glutamine-dependent carbamoyl-phosphate synthase;carbamoyl-phosphate synthase (glutamine-hydrolysing) (EC 6.3.5.5), encoded by WP_005929265.1 or WP_005929268.1.
Subsystem: UMP biosynthesis I

- (S)-dihydroorotate + H2O <-> N-carbamoyl-L-aspartate + H+ in the system. dihydroorotase;dihydrooratase (EC 3.5.2.3), encoded by WP_005929278.1.
- 2 ATP + L-glutamine + hydrogencarbonate + H2O -> 2 ADP + carbamoyl phosphate + L-glutamate + 2 H+ + phosphate in the system. carbamoyl phosphate synthase;carbamoyl-phosphate synthetase;carbamoyl phosphate synthetase;glutamine-dependent carbamoyl-phosphate synthase;carbamoyl-phosphate synthase (glutamine-hydrolysing) (EC 6.3.5.5), encoded by WP_005929265.1 or WP_005929268.1.
Subsystem: UMP biosynthesis II

- ATP + dGDP -> ADP + dGTP in the system. dGDP kinase (EC 2.7.4.6), encoded by WP_005934900.1.
Subsystem: guanosine deoxyribonucleotides de novo biosynthesis I

- ATP + dGDP -> ADP + dGTP in the system. dGDP kinase (EC 2.7.4.6), encoded by WP_005934900.1.
Subsystem: guanosine deoxyribonucleotides de novo biosynthesis II

- 2-deoxy-alpha-D-ribose 1-phosphate <-> DEOXY-RIBOSE-5P in the system. deoxyribose 1,5-phosphomutase;phosphodeoxyribomutase (EC 5.4.2.7), encoded by WP_005931044.1.
- DEOXY-RIBOSE-5P <-> acetaldehyde + D-glyceraldehyde 3-phosphate in the system. deoxyribose-phosphate aldolase (EC 4.1.2.4), encoded by WP_005929296.1.
Subsystem: 2'-deoxy-alpha-D-ribose 1-phosphate degradation

- 2-dehydro-3-deoxy-D-gluconate + ATP -> 2-dehydro-3-deoxy-D-gluconate 6-phosphate + ADP + H+ in the system. 2-keto-3-deoxygluconate kinase;2-dehydro-3-deoxygluconokinase;2-keto-3-deoxy-gluconate kinase;2-dehydro-3-deoxy-D-gluconate kinase;2-dehydro-3-deoxygluconate kinase (EC 2.7.1.178, 2.7.1.45), encoded by WP_005931436.1 or WP_035395021.1.
Subsystem: alginate degradation

- ginsenoside Rb1 + H2O -> gypenoside XVII + D-Glucose in the system. ginsenoside Rb1 3-O-glucosidase;ginsenoside Rb1 3-O-beta-D-(1rarr2)-glucose-hydrolase, encoded by WP_005932616.1.
- ginsenoside Rd + H2O -> ginsenoside F2 + D-Glucose in the system. ginsenoside Rd 3-O-beta-glucosidase;ginsenoside Rd 3-glucosydase;ginsenoside Rd 3-O-glucosidase;ginsenoside Rd 3-O-beta-D-(1rarr2)-glucose-hydrolase (EC 3.2.1.193), encoded by WP_005932616.1.
Subsystem: ginsenoside degradation I

- (2R)-2-chloro-2,5-dihydro-5-oxofuran-2-acetate <-> 3-chloro-cis,cis-muconate + H+ in the system. chloromuconate cycloisomerase;3-chloro-cis,cis-muconate cycloisomerase;2-chloro-2,5-dihydro-5-oxofuran-2-acetate lyase (decyclizing);3-chloro-cis,cis-muconate dehalogenase (EC 5.5.1.7), encoded by WP_005928513.1.
Subsystem: 4-chlorocatechol degradation

- (2R)-2-chloro-2,5-dihydro-5-oxofuran-2-acetate <-> 3-chloro-cis,cis-muconate + H+ in the system. chloromuconate cycloisomerase;3-chloro-cis,cis-muconate cycloisomerase;2-chloro-2,5-dihydro-5-oxofuran-2-acetate lyase (decyclizing);3-chloro-cis,cis-muconate dehalogenase (EC 5.5.1.7), encoded by WP_005928513.1.
- (2R)-2-chloro-2,5-dihydro-5-oxofuran-2-acetate -> CO2 + chloride + protoanemonin in the system. (+)-4-chloromuconate cycloisomerase, encoded by WP_005928513.1.
Subsystem: chlorosalicylate degradation

- N-acetyl-alpha-D-glucosaminyldiphospho-ditrans,octacis-undecaprenol -> N-acetyl-alpha-D-galactosaminyldiphospho-ditrans,octacis-undecaprenol in the system. N-acetyl-alpha-D-glucosaminyl-diphospho-ditrans,octacis-undecaprenol 4-epimerase (EC 5.1.3.26), encoded by WP_005931087.1. PMID 19923219.
Subsystem: Escherichia coli serotype O86 O-antigen biosynthesis

- UDP-N-acetyl-alpha-D-glucosamine <-> UDP-N-acetyl-alpha-D-galactosamine in the system. UDP-N-acetylglucosamine C4-epimerase;UDP-N-acetylgalactosamine 4-epimerase;UDP-N-acetylglucosamine 4-epimerase;UDP-N-acetylglucosamine 4'-epimerase;UDP-N-acetyl-glucosamine 4-epimerase (EC 5.1.3.7), encoded by WP_035393228.1.
- UDP-N-acetyl-alpha-D-galactosamine + di-trans,octa-cis-undecaprenyl phosphate -> N-acetyl-alpha-D-galactosaminyldiphospho-ditrans,octacis-undecaprenol + UMP in the system. undecaprenyl-phosphate N-acetylgalactosaminyl 1-phosphate transferase;UDP-N-acetylgalactosamine-undecaprenyl-phosphate N-acetylgalactosaminephosphotransferase (EC 2.7.8.40), encoded by WP_005931123.1.
Subsystem: teichuronic acid biosynthesis (B. subtilis 168)

- (L-threonylcarbamoyl)adenylate + 16S -rRNA adenine -> AMP + N6-L-threonylcarbamoyladenine37-tRNAs in the system. N6-L-threonylcarbamoyladenine synthase (EC 2.3.1.234), encoded by WP_005931163.1.
Subsystem: N6-L-threonylcarbamoyladenosine37-modified tRNA biosynthesis

- ATP + cytidine -> ADP + CMP + H+ in the system. cytidine kinase (EC 2.7.1.213), encoded by WP_005934518.1.
- phosphate + uridine <-> alpha-D-ribose-1-phosphate + uracil in the system. uridine phosphorylase (EC 2.4.2.2, 2.4.2.3), encoded by WP_005930991.1.
Subsystem: nucleoside and nucleotide degradation (archaea)

- cytidine + H+ + H2O -> ammonium + uridine in the system. cytidine deaminase (EC 3.5.4.5), encoded by WP_005931014.1.
- phosphate + uridine <-> alpha-D-ribose-1-phosphate + uracil in the system. uridine phosphorylase (EC 2.4.2.2, 2.4.2.3), encoded by WP_005930991.1.
Subsystem: pyrimidine ribonucleosides degradation

- cytidine + H+ + H2O -> ammonium + uridine in the system. cytidine deaminase (EC 3.5.4.5), encoded by WP_005931014.1.
Subsystem: pyrimidine ribonucleosides salvage II

- ATP + L-glutamine + UTP + H2O -> ADP + CTP + L-glutamate + 2 H+ + phosphate in the system. CTP synthetase;CTP synthase (EC 6.3.4.2), encoded by WP_050762799.1.
Subsystem: UTP and CTP dephosphorylation I

- ATP + L-glutamine + UTP + H2O -> ADP + CTP + L-glutamate + 2 H+ + phosphate in the system. CTP synthetase;CTP synthase (EC 6.3.4.2), encoded by WP_050762799.1.
Subsystem: UTP and CTP dephosphorylation II

- acetyl-CoA + oxaloacetate + H2O -> citrate + CoA + H+ in the system. citrate synthase (EC 2.3.3.16, 2.3.3.1), encoded by WP_005931146.1.
- NADP+ + D-threo-isocitrate <-> 2-oxoglutarate + CO2 + NADPH in the system. isocitrate dehydrogenase;NADP-dependent isocitrate dehydrogenase;NADP+-dependent isocitrate dehydrogenase (EC 1.1.1.42), encoded by WP_005930182.1.
Subsystem: L-glutamine biosynthesis III

- acetyl-CoA + oxaloacetate + H2O -> citrate + CoA + H+ in the system. citrate synthase (EC 2.3.3.16, 2.3.3.1), encoded by WP_005931146.1.
Subsystem: glyoxylate cycle

- chorismate <-> prephenate in the system. chorismate mutase (EC 5.4.99.5), encoded by WP_035393171.1.
- prephenate + H+ <-> CO2 + 3-phenyl-2-oxopropanoate + H2O in the system. prephenate dehydratase (EC 4.2.1.51), encoded by WP_035393171.1.
Subsystem: L-phenylalanine biosynthesis I

- chorismate <-> prephenate in the system. chorismate mutase (EC 5.4.99.5), encoded by WP_035393171.1.
Subsystem: L-phenylalanine biosynthesis II

- chorismate <-> prephenate in the system. chorismate mutase (EC 5.4.99.5), encoded by WP_035393171.1.
Subsystem: L-tyrosine biosynthesis I

- chorismate <-> prephenate in the system. chorismate mutase (EC 5.4.99.5), encoded by WP_035393171.1.
Subsystem: L-tyrosine biosynthesis II

- chorismate <-> prephenate in the system. chorismate mutase (EC 5.4.99.5), encoded by WP_035393171.1.
Subsystem: L-tyrosine biosynthesis III

- chorismate <-> prephenate in the system. chorismate mutase (EC 5.4.99.5), encoded by WP_035393171.1.
Subsystem: bacilysin biosynthesis

- chorismate <-> prephenate in the system. chorismate mutase (EC 5.4.99.5), encoded by WP_035393171.1.
Subsystem: salinosporamide A biosynthesis

- glycocholate + H2O -> cholate + glycine in the system. glycocholate hydrolase (EC 3.5.1.24), encoded by WP_007890377.1.
Subsystem: glycocholate metabolism (bacteria)

- glycolate + oxygen -> glyoxylate + hydrogen peroxide in the system. glycolate oxidase (EC 1.1.3.15), encoded by WP_005933369.1.
Subsystem: photorespiration

- ATP + CMP <-> ADP + CDP in the system. CMP kinase;cytidine monophosphate kinase (EC 2.7.4.14, 2.7.4.25), encoded by WP_005929308.1.
- ATP + CDP -> ADP + CTP in the system. CDP kinase (EC 2.7.4.6), encoded by WP_005934900.1.
Subsystem: CMP phosphorylation

- sn-glycero-3-phosphoethanolamine + H2O -> ethanolamine + sn-glycerol 3-phosphate + H+ in the system. glycerophosphodiester phosphodiesterase;L-1-glycerophophorylethanolamine phosphodiesterase (EC 3.1.4.46, 3.1.4.2), encoded by WP_005931937.1. PMID 18083802.
Subsystem: phospholipid remodeling (phosphatidylethanolamine, yeast)

- UTP + H2O -> diphosphate + H+ + UMP in the system. UTP diphosphatase;UTP pyrophosphatase (EC 3.6.1.9), encoded by WP_005932346.1. PMID 12218018.
Subsystem: tunicamycin biosynthesis

- 2 L-1-PHOSPHATIDYL-GLYCEROL -> CARDIOLIPIN + glycerol in the system. cardiolipin synthase, encoded by WP_005936366.1 or WP_008396523.1.
- CDP-DAG + sn-glycerol 3-phosphate -> CMP + 1-(3-sn-phosphatidyl)-sn-glycerol 3-phosphate + H+ in the system. CDP-diacylglycerol glycerol-3-phosphate 3-phosphatidyltransferase;phosphatidylglycerophosphate synthase;CDP-diacylglycerol--glycerol-3-phosphate 3-phosphatidyltransferase;phosphatidylglycerolphosphate synthase (EC 2.7.8.5), encoded by WP_005934882.1.
Subsystem: cardiolipin biosynthesis I

- 2-oxoglutarate + L-valine <-> 3-methyl-2-oxobutanoate + L-glutamate in the system. valine transaminase;L-valine:2-oxoglutarate aminotransferase;branched chain amino acid transaminase (EC 2.6.1.42), encoded by WP_005928914.1.
- L-alanine <-> D-alanine in the system. alanine racemase (EC 5.1.1.1), encoded by WP_005930007.1.
Subsystem: L-alanine biosynthesis I

- 2-oxoglutarate + L-valine <-> 3-methyl-2-oxobutanoate + L-glutamate in the system. valine transaminase;L-valine:2-oxoglutarate aminotransferase;branched chain amino acid transaminase (EC 2.6.1.42), encoded by WP_005928914.1.
Subsystem: L-valine degradation I

- 2-oxoglutarate + L-valine <-> 3-methyl-2-oxobutanoate + L-glutamate in the system. valine transaminase;L-valine:2-oxoglutarate aminotransferase;branched chain amino acid transaminase (EC 2.6.1.42), encoded by WP_005928914.1.
Subsystem: L-valine degradation II

- 2-oxoglutarate + L-leucine <-> 4-methyl-2-oxopentanoate + L-glutamate in the system. L-leucine:2-oxoglutarate aminotransferase;leucine aminotransferase;leucine transaminase (EC 2.6.1.6, 2.6.1.42), encoded by WP_005928914.1.
Subsystem: L-leucine biosynthesis

- 2-oxoglutarate + L-leucine <-> 4-methyl-2-oxopentanoate + L-glutamate in the system. L-leucine:2-oxoglutarate aminotransferase;leucine aminotransferase;leucine transaminase (EC 2.6.1.6, 2.6.1.42), encoded by WP_005928914.1.
Subsystem: L-leucine degradation I

- 2-oxoglutarate + L-leucine <-> 4-methyl-2-oxopentanoate + L-glutamate in the system. L-leucine:2-oxoglutarate aminotransferase;leucine aminotransferase;leucine transaminase (EC 2.6.1.6, 2.6.1.42), encoded by WP_005928914.1.
Subsystem: L-leucine degradation III

- 2-oxoglutarate + L-leucine <-> 4-methyl-2-oxopentanoate + L-glutamate in the system. L-leucine:2-oxoglutarate aminotransferase;leucine aminotransferase;leucine transaminase (EC 2.6.1.6, 2.6.1.42), encoded by WP_005928914.1.
Subsystem: L-leucine degradation IV (Stickland reaction)

- 2-oxoglutarate + L-isoleucine <-> (S)-3-methyl-2-oxopentanoate + L-glutamate in the system. branched-chain-amino-acid aminotransferase;isoleucine transaminase;L-isoleucine:2-oxoglutarate aminotransferase (EC 2.6.1.42), encoded by WP_005928914.1.
Subsystem: L-isoleucine biosynthesis V

- 2-oxoglutarate + L-isoleucine <-> (S)-3-methyl-2-oxopentanoate + L-glutamate in the system. branched-chain-amino-acid aminotransferase;isoleucine transaminase;L-isoleucine:2-oxoglutarate aminotransferase (EC 2.6.1.42), encoded by WP_005928914.1.
Subsystem: L-isoleucine degradation I

- 2-oxoglutarate + L-isoleucine <-> (S)-3-methyl-2-oxopentanoate + L-glutamate in the system. branched-chain-amino-acid aminotransferase;isoleucine transaminase;L-isoleucine:2-oxoglutarate aminotransferase (EC 2.6.1.42), encoded by WP_005928914.1.
Subsystem: L-isoleucine degradation II

- LACT + H2O -> beta-D-galactopyranose + D-Glucose in the system. lactose beta-galactosidase;lactose galactohydrolase;lactase (EC 3.2.1.108), encoded by WP_005930594.1 or WP_005934543.1.
Subsystem: lactose degradation III

- ATP + L-aspartate -> ADP + L-aspartyl-4-phosphate in the system. aspartate kinase;aspartokinase (EC 2.7.2.4), encoded by WP_005933835.1.
- L-aspartate 4-semialdehyde + NADP+ + phosphate <-> L-aspartyl-4-phosphate + NADPH + H+ in the system. aspartate semialdehyde dehydrogenase;aspartate-beta-semialdehyde dehydrogenase;aspartate-semialdehyde dehydrogenase (EC 1.2.1.11), encoded by WP_035394444.1.
Subsystem: 3-dehydroquinate biosynthesis II (archaea)

- ATP + L-aspartate -> ADP + L-aspartyl-4-phosphate in the system. aspartate kinase;aspartokinase (EC 2.7.2.4), encoded by WP_005933835.1.
- L-aspartate 4-semialdehyde + NADP+ + phosphate <-> L-aspartyl-4-phosphate + NADPH + H+ in the system. aspartate semialdehyde dehydrogenase;aspartate-beta-semialdehyde dehydrogenase;aspartate-semialdehyde dehydrogenase (EC 1.2.1.11), encoded by WP_035394444.1.
Subsystem: L-homoserine biosynthesis

- ATP + L-aspartate -> ADP + L-aspartyl-4-phosphate in the system. aspartate kinase;aspartokinase (EC 2.7.2.4), encoded by WP_005933835.1.
- L-aspartate 4-semialdehyde + NADP+ + phosphate <-> L-aspartyl-4-phosphate + NADPH + H+ in the system. aspartate semialdehyde dehydrogenase;aspartate-beta-semialdehyde dehydrogenase;aspartate-semialdehyde dehydrogenase (EC 1.2.1.11), encoded by WP_035394444.1.
Subsystem: ectoine biosynthesis

- ATP + L-aspartate -> ADP + L-aspartyl-4-phosphate in the system. aspartate kinase;aspartokinase (EC 2.7.2.4), encoded by WP_005933835.1.
- L-aspartate 4-semialdehyde + NADP+ + phosphate <-> L-aspartyl-4-phosphate + NADPH + H+ in the system. aspartate semialdehyde dehydrogenase;aspartate-beta-semialdehyde dehydrogenase;aspartate-semialdehyde dehydrogenase (EC 1.2.1.11), encoded by WP_035394444.1.
Subsystem: grixazone biosynthesis

- ATP + L-aspartate -> ADP + L-aspartyl-4-phosphate in the system. aspartate kinase;aspartokinase (EC 2.7.2.4), encoded by WP_005933835.1.
- L-aspartate 4-semialdehyde + NADP+ + phosphate <-> L-aspartyl-4-phosphate + NADPH + H+ in the system. aspartate semialdehyde dehydrogenase;aspartate-beta-semialdehyde dehydrogenase;aspartate-semialdehyde dehydrogenase (EC 1.2.1.11), encoded by WP_035394444.1.
Subsystem: norspermidine biosynthesis

- L-asparagine + H2O -> ammonium + L-aspartate in the system. L-asparaginase (EC 3.5.1.38, 3.5.1.1), encoded by WP_005934824.1.
Subsystem: L-asparagine degradation I

- L-asparagine + H2O -> ammonium + L-aspartate in the system. L-asparaginase (EC 3.5.1.38, 3.5.1.1), encoded by WP_005934824.1.
Subsystem: L-asparagine degradation III (mammalian)

- L-asparagine + H2O -> ammonium + L-aspartate in the system. L-asparaginase (EC 3.5.1.38, 3.5.1.1), encoded by WP_005934824.1.
Subsystem: superpathway of L-aspartate and L-asparagine biosynthesis

- ammonium + ATP + L-aspartate -> AMP + L-asparagine + diphosphate + H+ in the system. L-aspartate:ammonia ligase (AMP-forming);asparagine synthetase (EC 6.3.1.1), encoded by WP_005934879.1.
Subsystem: L-asparagine biosynthesis II

- ATP + L-aspartate + L-citrulline -> AMP + L-arginino-succinate + diphosphate + H+ in the system. arginosuccinate synthetase;argininosuccinate synthase (EC 6.3.4.5), encoded by WP_005928879.1.
- L-arginino-succinate <-> L-arginine + fumarate in the system. argininosuccinate lyase;argininosuccinase (EC 4.3.2.1), encoded by WP_005928872.1.
Subsystem: nitric oxide biosynthesis II (mammals)

- precorrin-6B + H+ + S-Adenosyl-L-methionine -> S-adenosyl-L-homocysteine + CO2 + precorrin-7 in the system. precorrin-6B (C15) methyltransferase, encoded by WP_005934997.1. PMID 23042036.
- precorrin-7 + S-Adenosyl-L-methionine -> S-adenosyl-L-homocysteine + precorrin-8x + 2 H+ in the system. precorrin-7 (C5) methyltransferase, encoded by WP_005934997.1. PMID 23042036.
Subsystem: cob(II)yrinate a,c-diamide biosynthesis II (late cobalt incorporation)

- dTDP-4-dehydro-beta-L-rhamnose + NADH + H+ -> dTDP-L-pneumose + NAD+ in the system. dTDP-6-deoxy-L-talose 4-dehydrogenase (EC 1.1.1.339), encoded by WP_005936494.1.
Subsystem: superpathway of dTDP-glucose-derived O-antigen building blocks biosynthesis

- AMP + H2O -> adenosine + phosphate in the system. AMP phosphatase;AMP 5'-nucleotidase;AMP phosphohydrolase;5'-AMP nucleotidase (EC 3.1.3.5), encoded by WP_005935454.1.
Subsystem: adenosine nucleotides degradation II

- melibiose + H2O -> Galactose + D-Glucose in the system. alpha-galactosidase;melibiose alpha-galactosidase (EC 3.2.1.22), encoded by WP_005935702.1. PMID 5418105, 976079.
Subsystem: melibiose degradation

- ATP + CoA + decanoate -> AMP + decanoyl-CoA + diphosphate in the system. decanoate--CoA ligase (EC 6.2.1.3), encoded by WP_005934956.1.
Subsystem: fatty acid salvage

- L-alanine <-> D-alanine in the system. alanine racemase (EC 5.1.1.1), encoded by WP_005930007.1.
Subsystem: L-alanine degradation I

- L-alanine <-> D-alanine in the system. alanine racemase (EC 5.1.1.1), encoded by WP_005930007.1.
- ADP + phosphoenolpyruvate + H+ -> ATP + pyruvate in the system. pyruvate kinase (EC 2.7.1.40), encoded by WP_005931050.1.
Subsystem: anaerobic energy metabolism (invertebrates, cytosol)

- agmatine + H2O -> putrescine + urea in the system. agmatinase (EC 3.5.3.11), encoded by WP_005932969.1.
Subsystem: L-arginine degradation III (arginine decarboxylase/agmatinase pathway)

- agmatine + H2O -> putrescine + urea in the system. agmatinase (EC 3.5.3.11), encoded by WP_005932969.1.
Subsystem: putrescine biosynthesis I

- agmatine + H2O -> putrescine + urea in the system. agmatinase (EC 3.5.3.11), encoded by WP_005932969.1.
Subsystem: putrescine biosynthesis IV

- S-adenosyl-L-homocysteine + H2O -> adenine + S-ribosyl-L-homocysteine in the system. S-adenosylhomocysteine nucleosidase (EC 3.2.2.9), encoded by WP_005934705.1.
- S-ribosyl-L-homocysteine -> autoinducer 2 + L-homocysteine in the system. S-ribosylhomocysteine lyase (EC 4.4.1.21), encoded by WP_005931054.1.
Subsystem: L-cysteine biosynthesis VI (from L-methionine)

- S-adenosyl-L-homocysteine + H2O -> adenine + S-ribosyl-L-homocysteine in the system. S-adenosylhomocysteine nucleosidase (EC 3.2.2.9), encoded by WP_005934705.1.
- S-ribosyl-L-homocysteine -> autoinducer 2 + L-homocysteine in the system. S-ribosylhomocysteine lyase (EC 4.4.1.21), encoded by WP_005931054.1.
Subsystem: S-adenosyl-L-methionine cycle I

- S-adenosyl-L-homocysteine + H2O -> adenine + S-ribosyl-L-homocysteine in the system. S-adenosylhomocysteine nucleosidase (EC 3.2.2.9), encoded by WP_005934705.1.
- S-ribosyl-L-homocysteine -> autoinducer 2 + L-homocysteine in the system. S-ribosylhomocysteine lyase (EC 4.4.1.21), encoded by WP_005931054.1.
Subsystem: autoinducer AI-2 biosynthesis I

- S-adenosyl-L-homocysteine + H2O -> adenine + S-ribosyl-L-homocysteine in the system. S-adenosylhomocysteine nucleosidase (EC 3.2.2.9), encoded by WP_005934705.1.
- S-ribosyl-L-homocysteine -> autoinducer 2 + L-homocysteine in the system. S-ribosylhomocysteine lyase (EC 4.4.1.21), encoded by WP_005931054.1.
Subsystem: autoinducer AI-2 biosynthesis II (Vibrio)

- acetyl-CoA + L-serine -> O-acetyl-L-serine + CoA in the system. serine acetyltransferase;serine O-acetyltransferase (EC 2.3.1.30), encoded by WP_005929282.1.
- O-acetyl-L-serine + hydrogen sulfide <-> acetate + L-cysteine + H+ in the system. cysteine synthase;L-cysteine synthase;O-acetylserine sulfhydrylase (EC 2.5.1.47), encoded by WP_005934933.1 or WP_005936447.1.
Subsystem: L-cysteine biosynthesis I

- Neu5Ac <-> N-Acetyl-D-mannosamine + pyruvate in the system. N-acetylneuraminate lyase (EC 4.1.3.3), encoded by WP_005934429.1.
- N-acetyl-D-mannosamine 6-phosphate <-> N-Acetyl-D-glucosamine 6-phosphate in the system. N-acetylmannosamine-6-phosphate 2-epimerase (EC 5.1.3.9), encoded by WP_005934431.1.
Subsystem: N-acetylneuraminate and N-acetylmannosamine degradation I

- Neu5Ac <-> N-Acetyl-D-mannosamine + pyruvate in the system. N-acetylneuraminate lyase (EC 4.1.3.3), encoded by WP_005934429.1.
Subsystem: N-acetylneuraminate and N-acetylmannosamine degradation II

- 2-oxoglutarate + N-acetyl-L-ornithine <-> N-acetyl-L-glutamate 5-semialdehyde + L-glutamate in the system. acetylornithine aminotransferase;acetylornithine transaminase;N-acetylornithine aminotransferase (EC 2.6.1.11), encoded by WP_035393208.1.
- N-acetyl-L-glutamate + ATP <-> ADP + N-acetylglutamyl-phosphate in the system. acetylglutamate kinase (EC 2.7.2.8), encoded by WP_035393210.1.
Subsystem: L-ornithine biosynthesis I

- O-acetyl-L-homoserine + hydrogen sulfide <-> acetate + L-homocysteine + H+ in the system. O-acetylhomoserine sulfhydrylase (EC 2.5.1.49), encoded by WP_005934580.1 or WP_005935242.1.
Subsystem: L-homocysteine biosynthesis

- 2 acetyl-CoA <-> acetoacetyl-CoA + CoA in the system. acetyl-CoA C-acetyltransferase;acetoacetyl-CoA thiolase;acetyl-CoA acetyltransferase;acetoacetyl-CoA beta-ketothiolase (EC 2.3.1.9), encoded by WP_005932742.1.
- NAD+ + (S)-3-hydroxybutanoyl-CoA <-> acetoacetyl-CoA + NADH + H+ in the system. (S)-3-hydroxybutyryl-CoA dehydrogenase;hydroxybutyryl-coA dehydrogenase;(S)-3-hydroxybutanoyl-CoA dehydrogeanse (EC 1.1.1.35), encoded by WP_005932746.1.
Subsystem: 2-methylpropene degradation

- 2 acetyl-CoA <-> acetoacetyl-CoA + CoA in the system. acetyl-CoA C-acetyltransferase;acetoacetyl-CoA thiolase;acetyl-CoA acetyltransferase;acetoacetyl-CoA beta-ketothiolase (EC 2.3.1.9), encoded by WP_005932742.1.
Subsystem: acetoacetate degradation (to acetyl CoA)

- 2 acetyl-CoA <-> acetoacetyl-CoA + CoA in the system. acetyl-CoA C-acetyltransferase;acetoacetyl-CoA thiolase;acetyl-CoA acetyltransferase;acetoacetyl-CoA beta-ketothiolase (EC 2.3.1.9), encoded by WP_005932742.1.
- acetoacetyl-CoA + NADPH + H+ -> (3R)-3-hydroxybutanoyl-CoA + NADP+ in the system. acetoacetyl-CoA reductase;3-hydroxybutyryl-CoA dehydrogenase (EC 1.1.1.36), encoded by WP_099357345.1. PMID 10099235.
Subsystem: ethylmalonyl-CoA pathway